Gut microbiome atlas model msp_0063: Transport
Organism: Bacteroides clarus (metagenomic species pangenome msp_0063)
167 reactions.
The model file names no subsystems; reactions are grouped by the subsystem or pathway that their identifiers have in BiGG, VMH, KEGG or MetaCyc, so a group may be only a fragment of its pathway.

1. cytochrome-c peroxidase (rxn13687), EC 1.11.1.5
   2 Cytochrome c2+ [cytosol] + 2 H+ [extracellular] + H2O2 [extracellular] -> 2 Cytochrome c3+ [cytosol] + 2 H2O [extracellular]

2. t_Cl
   Cl- [boundary] <-> Cl- [cytosol]

3. t_Sulfate
   Sulfate [boundary] <-> Sulfate [cytosol]

4. t_Cu2+
   Cu2+ [boundary] <-> Cu2+ [cytosol]

5. t_Mg
   Mg [boundary] <-> Mg [cytosol]

6. t_Ca2+
   Ca2+ [boundary] <-> Ca2+ [cytosol]

7. t_NH3
   NH3 [boundary] <-> NH3 [cytosol]

8. t_H2O
   H2O [boundary] <-> H2O [cytosol]

9. t_Biomass
   Biomass [boundary] <-> Biomass [cytosol]

10. t_Butyrate
   Butyrate [boundary] <-> Butyrate [cytosol]

11. t_D-Lactate
   D-Lactate [boundary] <-> D-Lactate [cytosol]

12. t_Ethanol
   Ethanol [boundary] <-> Ethanol [cytosol]

13. t_Formate
   Formate [boundary] <-> Formate [cytosol]

14. t_H2
   H2 [boundary] <-> H2 [cytosol]

15. t_L-Lactate
   L-Lactate [boundary] <-> L-Lactate [cytosol]

16. t_Nitrite
   Nitrite [boundary] <-> Nitrite [cytosol]

17. t_Phosphate
   Phosphate [boundary] <-> Phosphate [cytosol]

18. t_Propionate
   Propionate [boundary] <-> Propionate [cytosol]

19. t_O2
   O2 [boundary] <-> O2 [cytosol]

20. t_D-Glucose
   D-Glucose [boundary] <-> D-Glucose [cytosol]

21. t_CO2
   CO2 [boundary] <-> CO2 [cytosol]

22. t_Acetate
   Acetate [boundary] <-> Acetate [cytosol]

23. t_Succinate
   Succinate [boundary] <-> Succinate [cytosol]

24. t_(S,S)-2,3-Butanediol
   (S,S)-2,3-Butanediol [boundary] <-> (S,S)-2,3-Butanediol [cytosol]

25. t_H2S
   H2S [boundary] <-> H2S [cytosol]

26. t_Fe2
   Fe2+ [boundary] <-> Fe2+ [cytosol]

27. t_fe3
   fe3 [boundary] <-> fe3 [cytosol]

28. t_Acetaldehyde
   Acetaldehyde [boundary] <-> Acetaldehyde [cytosol]

29. t_Adenosine
   Adenosine [boundary] <-> Adenosine [cytosol]

30. t_AMP
   AMP [boundary] <-> AMP [cytosol]

31. t_Amylotriose
   Amylotriose [boundary] <-> Amylotriose [cytosol]

32. t_BIOT
   BIOT [boundary] <-> BIOT [cytosol]

33. t_Choline
   Choline [boundary] <-> Choline [cytosol]

34. t_Cytidine
   Cytidine [boundary] <-> Cytidine [cytosol]

35. t_Cytosine
   Cytosine [boundary] <-> Cytosine [cytosol]

36. t_DAlanine
   D-Alanine [boundary] <-> D-Alanine [cytosol]

37. t_Deoxyadenosine
   Deoxyadenosine [boundary] <-> Deoxyadenosine [cytosol]

38. t_Deoxycytidine
   Deoxycytidine [boundary] <-> Deoxycytidine [cytosol]

39. t_Deoxyguanosine
   Deoxyguanosine [boundary] <-> Deoxyguanosine [cytosol]

40. t_Deoxyinosine
   Deoxyinosine [boundary] <-> Deoxyinosine [cytosol]

41. t_Deoxyuridine
   Deoxyuridine [boundary] <-> Deoxyuridine [cytosol]

42. t_DRibose
   D-Ribose [boundary] <-> D-Ribose [cytosol]

43. t_DSerine
   D-Serine [boundary] <-> D-Serine [cytosol]

44. t_GLUM
   GLUM [boundary] <-> GLUM [cytosol]

45. t_Glycerol
   Glycerol [boundary] <-> Glycerol [cytosol]

46. t_GSH
   GSH [boundary] <-> GSH [cytosol]

47. t_Guanine
   Guanine [boundary] <-> Guanine [cytosol]

48. t_H2S2O3
   H2S2O3 [boundary] <-> H2S2O3 [cytosol]

49. t_Heme
   Heme [boundary] <-> Heme [cytosol]

50. t_Homocysteine
   Homocysteine [boundary] <-> Homocysteine [cytosol]

51. t_HYXN
   HYXN [boundary] <-> HYXN [cytosol]

52. t_Inosine
   Inosine [boundary] <-> Inosine [cytosol]

53. t_LACT
   LACT [boundary] <-> LACT [cytosol]

54. t_LAlanine
   L-Alanine [boundary] <-> L-Alanine [cytosol]

55. t_LArabinose
   L-Arabinose [boundary] <-> L-Arabinose [cytosol]

56. t_LArginine
   L-Arginine [boundary] <-> L-Arginine [cytosol]

57. t_LAsparagine
   L-Asparagine [boundary] <-> L-Asparagine [cytosol]

58. t_LAspartate
   L-Aspartate [boundary] <-> L-Aspartate [cytosol]

59. t_LCysteine
   L-Cysteine [boundary] <-> L-Cysteine [cytosol]

60. t_LGlutamate
   L-Glutamate [boundary] <-> L-Glutamate [cytosol]

61. t_LGlutamine
   L-Glutamine [boundary] <-> L-Glutamine [cytosol]

62. t_LHistidine
   L-Histidine [boundary] <-> L-Histidine [cytosol]

63. t_LInositol
   L-Inositol [boundary] <-> L-Inositol [cytosol]

64. t_LIsoleucine
   L-Isoleucine [boundary] <-> L-Isoleucine [cytosol]

65. t_LLeucine
   L-Leucine [boundary] <-> L-Leucine [cytosol]

66. t_LLysine
   L-Lysine [boundary] <-> L-Lysine [cytosol]

67. t_LMethionine
   L-Methionine [boundary] <-> L-Methionine [cytosol]

68. t_LPhenylalanine
   L-Phenylalanine [boundary] <-> L-Phenylalanine [cytosol]

69. t_LThreonine
   L-Threonine [boundary] <-> L-Threonine [cytosol]

70. t_LTryptophan
   L-Tryptophan [boundary] <-> L-Tryptophan [cytosol]

71. t_LTyrosine
   L-Tyrosine [boundary] <-> L-Tyrosine [cytosol]

72. t_LValine
   L-Valine [boundary] <-> L-Valine [cytosol]

73. t_Maltose
   Maltose [boundary] <-> Maltose [cytosol]

74. t_Niacin
   Niacin [boundary] <-> Niacin [cytosol]

75. t_Ornithine
   Ornithine [boundary] <-> Ornithine [cytosol]

76. t_PPi
   PPi [boundary] <-> PPi [cytosol]

77. t_Pyridoxol
   Pyridoxol [boundary] <-> Pyridoxol [cytosol]

78. t_XAN
   XAN [boundary] <-> XAN [cytosol]

79. t_1,3Propanediol
   1,3-Propanediol [boundary] <-> 1,3-Propanediol [cytosol]

80. t_5Deoxyadenosine
   5'-Deoxyadenosine [boundary] <-> 5'-Deoxyadenosine [cytosol]

81. t_Acetoacetate
   Acetoacetate [boundary] <-> Acetoacetate [cytosol]

82. t_Calomide
   Calomide [boundary] <-> Calomide [cytosol]

83. t_Carnosine
   Carnosine [boundary] <-> Carnosine [cytosol]

84. t_Cbl
   Cbl [boundary] <-> Cbl [cytosol]

85. t_Citrate
   Citrate [boundary] <-> Citrate [cytosol]

86. t_CysGly
   Cys-Gly [boundary] <-> Cys-Gly [cytosol]

87. t_Dulcose
   Dulcose [boundary] <-> Dulcose [cytosol]

88. t_Glycine
   Glycine [boundary] <-> Glycine [cytosol]

89. t_Glycolaldehyde
   Glycolaldehyde [boundary] <-> Glycolaldehyde [cytosol]

90. t_LProline
   L-Proline [boundary] <-> L-Proline [cytosol]

91. t_Maltohexaose
   Maltohexaose [boundary] <-> Maltohexaose [cytosol]

92. t_Methanol
   Methanol [boundary] <-> Methanol [cytosol]

93. t_NAcetylDglucosamine
   N-Acetyl-D-glucosamine [boundary] <-> N-Acetyl-D-glucosamine [cytosol]

94. t_Putrescine
   Putrescine [boundary] <-> Putrescine [cytosol]

95. t_Pyridoxal
   Pyridoxal [boundary] <-> Pyridoxal [cytosol]

96. t_Riboflavin
   Riboflavin [boundary] <-> Riboflavin [cytosol]

97. t_Sorbitol
   Sorbitol [boundary] <-> Sorbitol [cytosol]

98. t_Spermidine
   Spermidine [boundary] <-> Spermidine [cytosol]

99. t_Sucrose
   Sucrose [boundary] <-> Sucrose [cytosol]

100. t_Taurine
   Taurine [boundary] <-> Taurine [cytosol]

101. t_Thiamin
   Thiamin [boundary] <-> Thiamin [cytosol]

102. t_Thyminose
   Thyminose [boundary] <-> Thyminose [cytosol]

103. t_TRHL
   TRHL [boundary] <-> TRHL [cytosol]

104. t_Uracil
   Uracil [boundary] <-> Uracil [cytosol]

105. t_Uridine
   Uridine [boundary] <-> Uridine [cytosol]

106. t_Mn2+
   Mn2+ [boundary] <-> Mn2+ [cytosol]

107. t_Formaldehyde
   Formaldehyde [boundary] <-> Formaldehyde [cytosol]

108. t_Fumarate
   Fumarate [boundary] <-> Fumarate [cytosol]

109. t_Oxidized glutathione
   Oxidized glutathione [boundary] <-> Oxidized glutathione [cytosol]

110. t_Adenine
   Adenine [boundary] <-> Adenine [cytosol]

111. t_Nicotinamide
   Nicotinamide [boundary] <-> Nicotinamide [cytosol]

112. t_4-Hydroxybenzoate
   4-Hydroxybenzoate [boundary] <-> 4-Hydroxybenzoate [cytosol]

113. t_Co2+
   Co2+ [boundary] <-> Co2+ [cytosol]

114. t_D-Arabinose
   D-Arabinose [boundary] <-> D-Arabinose [cytosol]

115. t_D-Glutamate
   D-Glutamate [boundary] <-> D-Glutamate [cytosol]

116. t_Nitrate
   Nitrate [boundary] <-> Nitrate [cytosol]

117. t_Chorismate
   Chorismate [boundary] <-> Chorismate [cytosol]

118. t_Folate
   Folate [boundary] <-> Folate [cytosol]

119. t_N-Acetyl-D-mannosamine
   N-Acetyl-D-mannosamine [boundary] <-> N-Acetyl-D-mannosamine [cytosol]

120. t_Siroheme
   Siroheme [boundary] <-> Siroheme [cytosol]

121. t_Selenate
   Selenate [boundary] <-> Selenate [cytosol]

122. t_Menaquinone 7
   Menaquinone 7 [boundary] <-> Menaquinone 7 [cytosol]

123. NADH dehydrogenase (menaquinone-7 & 4 protons) (rxn13727), EC 1.6.5.3
   NADH [cytosol] + 5 H+ [cytosol] + Menaquinone 7 [cytosol] -> NAD [cytosol] + mql7 [cytosol] + 4 H+ [extracellularC]

124. NADH dehydrogenase (Menaquinone 7 & 2 protons) (rxn12665)
   NADH [cytosol] + 3 H+ [cytosol] + Menaquinone 7 [cytosol] -> NAD [cytosol] + mql7 [cytosol] + 2 H+ [extracellularC]

125. t_2-Demethylmenaquinone 8
   2-Demethylmenaquinone 8 [boundary] <-> 2-Demethylmenaquinone 8 [cytosol]

126. NADH dehydrogenase (demethylmenaquinone-8 & 3 protons) (periplasm) (rxn08974), EC 1.6.5.3
   NADH [cytosol] + 2-Demethylmenaquinone 8 [cytosol] + H+ [extracellularC] -> NAD [cytosol] + 2-Demethylmenaquinol 8 [cytosol]

127. NADH dehydrogenase (demethylmenaquinone-8 & 2.8 protons) (rxn10124), EC 1.6.5.3
   NADH [cytosol] + 3.8 H+ [cytosol] + 2-Demethylmenaquinone 8 [cytosol] -> NAD [cytosol] + 2-Demethylmenaquinol 8 [cytosol] + 2.8 H+ [extracellularC]

128. t_Menaquinone 8
   Menaquinone 8 [boundary] <-> Menaquinone 8 [cytosol]

129. NADH dehydrogenase (menaquinone-8 & 3 protons) (periplasm) (rxn08973), EC 1.6.5.3
   NADH [cytosol] + 4 H+ [cytosol] + Menaquinone 8 [cytosol] -> NAD [cytosol] + Menaquinol 8 [cytosol] + 3 H+ [extracellularC]

130. NADH dehydrogenase (menaquinone-8 & 2 protons) (rxn10123), EC 1.6.5.3
   NADH [cytosol] + 3 H+ [cytosol] + Menaquinone 8 [cytosol] -> NAD [cytosol] + Menaquinol 8 [cytosol] + 2 H+ [extracellularC]

131. t_Ubiquinone-8
   Ubiquinone-8 [boundary] <-> Ubiquinone-8 [cytosol]

132. t_2-Oxobutyrate
   2-Oxobutyrate [boundary] <-> 2-Oxobutyrate [cytosol]

133. t_3MOP
   3MOP [boundary] <-> 3MOP [cytosol]

134. t_ABEE
   ABEE [boundary] <-> ABEE [cytosol]

135. t_Neu5Ac
   Neu5Ac [boundary] <-> Neu5Ac [cytosol]

136. t_Glycerol-3-phosphate
   Glycerol-3-phosphate [boundary] <-> Glycerol-3-phosphate [cytosol]

137. t_H+
   H+ [boundary] <-> H+ [cytosol]

138. t_indol
   indol [boundary] <-> indol [cytosol]

139. t_Nicotinamide ribonucleotide
   Nicotinamide ribonucleotide [boundary] <-> Nicotinamide ribonucleotide [cytosol]

140. t_PAN
   PAN [boundary] <-> PAN [cytosol]

141. t_Pyridoxal phosphate
   Pyridoxal phosphate [boundary] <-> Pyridoxal phosphate [cytosol]

142. t_Zn2+
   Zn2+ [boundary] <-> Zn2+ [cytosol]

143. t_1,2-Diacyl-sn-glycerol dioctadecanoyl
   1,2-Diacyl-sn-glycerol dioctadecanoyl [boundary] <-> 1,2-Diacyl-sn-glycerol dioctadecanoyl [cytosol]

144. t_meso-2,6-Diaminopimelate
   meso-2,6-Diaminopimelate [boundary] <-> meso-2,6-Diaminopimelate [cytosol]

145. t_L-Serine
   L-Serine [boundary] <-> L-Serine [cytosol]

146. t_D-Fructose
   D-Fructose [boundary] <-> D-Fructose [cytosol]

147. t_D-Mannose
   D-Mannose [boundary] <-> D-Mannose [cytosol]

148. t_Cholesterol
   Cholesterol [boundary] <-> Cholesterol [cytosol]

149. t_Oxalate
   Oxalate [boundary] <-> Oxalate [cytosol]

150. t_D-Mannitol
   D-Mannitol [boundary] <-> D-Mannitol [cytosol]

151. t_L-Rhamnose
   L-Rhamnose [boundary] <-> L-Rhamnose [cytosol]

152. t_beta D-Galactose
   beta D-Galactose [boundary] <-> beta D-Galactose [cytosol]

153. t_L-Fucose
   L-Fucose [boundary] <-> L-Fucose [cytosol]

154. t_Arabinan
   Arabinan [boundary] <-> Arabinan [cytosol]

155. t_Starch
   Starch [boundary] <-> Starch [cytosol]

156. t_octanoate
   octanoate [boundary] <-> octanoate [cytosol]

157. t_Melibiose
   Melibiose [boundary] <-> Melibiose [cytosol]

158. t_Amylose
   Amylose [boundary] <-> Amylose [cytosol]

159. t_Raffinose_Melitose
   Melitose [boundary] <-> Melitose [cytosol]

160. t_Isovaleric_acid
   Isovaleric acid [boundary] <-> Isovaleric acid [cytosol]

161. t_H2O2
   H2O2 [boundary] <-> H2O2 [cytosol]

162. NADH dehydrogenase (ubiquinone-8 & 3 protons) (periplasm) (rxn08972), EC 1.6.5.3
   NADH [cytosol] + 4 H+ [cytosol] + Ubiquinone-8 [cytosol] -> NAD [cytosol] + Ubiquinol-8 [cytosol] + 3 H+ [extracellularC]

163. NADH:ubiquinone oxidoreductase (rxn06111), EC 1.6.5.3, 1.6.99.3
   QH2 [cytosol] -> Q [cytosol] + 2 H+ [extracellularC]

164. NADH dehydrogenase (ubiquinone-8 & 4 protons) (rxn13726), EC 1.6.5.3
   NADH [cytosol] + 5 H+ [cytosol] + Ubiquinone-8 [cytosol] -> NAD [cytosol] + Ubiquinol-8 [cytosol] + 4 H+ [extracellularC]

165. NADH dehydrogenase (methylmenaquinone-7 & 4 protons) (rxn13729), EC 1.6.5.3
   NADH [cytosol] + 5 H+ [cytosol] + methylmenaquinone 7 [cytosol] -> NAD [cytosol] + methymenaquinol 7 [cytosol] + 4 H+ [extracellularC]

166. NADH dehydrogenase (ubiquinone-8 & 3.5 protons) (rxn10122), EC 1.6.5.3
   NADH [cytosol] + 4.5 H+ [cytosol] + Ubiquinone-8 [cytosol] -> NAD [cytosol] + Ubiquinol-8 [cytosol] + 3.5 H+ [extracellularC]

167. t_Sulfite
   Sulfite [boundary] <-> Sulfite [cytosol]